BIN_10_SEED_model (joshamilton/Hamilton_acI_2017): Starch and sucrose metabolism
Organism: an organism or community that the file does not name
4 reactions and 5 genes.
The model file names no subsystems; reactions are grouped by the subsystem or pathway that their identifiers have in BiGG, VMH, KEGG or MetaCyc, so a group may be only a fragment of its pathway.

1. 1,4-beta-D-Glucan glucohydrolase (rxn00222_c0), EC 3.2.1.21
   H2O + CELB → 2 D-Glucose  (cytosol_0)
   Genes: BIN_10_CDS_1708

2. beta-D-Glucoside glucohydrolase (rxn00020_c0), EC 3.2.1.21
   H2O + CELB → 2 beta-D-Glucose  (cytosol_0)
   Genes: BIN_10_CDS_1708

3. ATP:alpha-D-glucose-1-phosphate adenyltransferase (rxn00695_c0), EC 2.7.7.27
   ATP + Glucose-1-phosphate ⇌ ADPglucose + PPi  (cytosol_0)
   Genes: BIN_10_CDS_1537 and unknown gene

4. alpha-D-Glucoside glucohydrolase (rxn00022_c0), EC 3.2.1.20
   Maltose + H2O → 2 D-Glucose  (cytosol_0)
   Genes: (BIN_10_CDS_1862 or BIN_10_CDS_1570) or BIN_10_CDS_2078